Reactions with no subsystem in Saccharomyces cerevisiae S288C (part 13 of 13)
Subsystem of yeast_7 (Fxe/biomodels), a genome-scale metabolic model of Saccharomyces cerevisiae S288C. It holds 2251 reactions and 700 genes.

reaction | equation | compartment | EC | gene rule | PMID
3335: PA kinase (1-18:1, 2-16:1), Golgi membrane | ATP + phosphatidate (1-18:1, 2-16:1) ⇌ ADP + 1,2-diacylglycerol 3-diphosphate (1-18:1, 2-16:1) | Golgi membrane | - | - | -
3235: DGPP phosphatase (1-18:1, 2-16:1), Golgi membrane | H2O + 1,2-diacylglycerol 3-diphosphate (1-18:1, 2-16:1) → H+ + phosphate + phosphatidate (1-18:1, 2-16:1) | Golgi membrane | - | LPP1 [YDR503C] | -
2366: PA phosphatase (1-18:1, 2-16:1), Golgi membrane | H2O + phosphatidate (1-18:1, 2-16:1) → phosphate + diglyceride (1-18:1, 2-16:1) | Golgi membrane | - | LPP1 [YDR503C] | -
0492: glycerol-3-phosphate dehydrogenase (NAD) | dihydroxyacetone phosphate + H+ + NADH → glycerol 3-phosphate + NAD | mitochondrion | - | GPD2 [YOL059W] | -
0490: glycerol-3-phosphate dehydrogenase (fad) | FAD + glycerol 3-phosphate → dihydroxyacetone phosphate + FADH2 | mitochondrion | - | GUT2 [YIL155C] | -